One subsystem of ChargeInt (egreen18/LrGG_GEM), a genome-scale metabolic model of an organism or community that the file does not name: 17 reactions and 12 genes.
The model file names no subsystems; reactions are grouped by the subsystem or pathway that their identifiers have in BiGG, VMH, KEGG or MetaCyc, so a group may be only a fragment of its pathway.

reaction | equation | compartment | EC | gene rule | PMID
Acetyl-CoA C-acetyltransferase | 2 Acetyl-CoA ⇌ CoA + Acetoacetyl-CoA | cytosol | 2.3.1.9 | lcl_NC_013198_1_prot_WP_014569782_1_1799 | -
Acetyl-CoA C-acyltransferase (butanoyl-CoA) (r) | Acetyl-CoA + Butanoyl-CoA ⇌ CoA + 3-Oxohexanoyl-CoA | cytosol | 2.3.1.9 | lcl_NC_013198_1_prot_WP_014569782_1_1799 | -
Acetyl-CoA carboxylase | ATP + Bicarbonate + Acetyl-CoA → ADP + Phosphate + H+ + Malonyl-CoA | cytosol | 6.4.1.2 | lcl_NC_013198_1_prot_WP_005684764_1_2065 or lcl_NC_013198_1_prot_WP_005712341_1_1876 or lcl_NC_013198_1_prot_WP_014569912_1_2062 or lcl_NC_013198_1_prot_WP_014569913_1_2063 or (lcl_NC_013198_1_prot_WP_014569912_1_2062 and lcl_NC_013198_1_prot_WP_014569913_1_2063) or (lcl_NC_013198_1_prot_WP_014569911_1_2061 and lcl_NC_013198_1_prot_WP_014569912_1_2062 and lcl_NC_013198_1_prot_WP_014569913_1_2063) | -
Malonyl-CoA-ACP transacylase | Acyl carrier protein + Malonyl-CoA ⇌ CoA + Malonyl-[acyl-carrier protein] | cytosol | 2.3.1.86 | lcl_NC_013198_1_prot_WP_005684360_1_1621 or lcl_NC_013198_1_prot_WP_014569915_1_2068 or (lcl_NC_013198_1_prot_WP_005684360_1_1621 and lcl_NC_013198_1_prot_WP_014569915_1_2068) | -
Fatty acid biosynthesis (n-C12:0) | 14 H+ + 10 NADPH + Acetoacetyl-ACP + 4 Malonyl-[acyl-carrier protein] → 5 H2O + 10 NADP+ + 4 CO2 + 4 Acyl carrier protein + Dodecanoyl-ACP (n-C12:0ACP) | cytosol | - | lcl_NC_013198_1_prot_WP_014569350_1_845 | -
Acetyl-CoA ACP transacylase | Acyl carrier protein + Acetyl-CoA ⇌ CoA + Acetyl-ACP | cytosol | 2.3.1.86 | lcl_NC_013198_1_prot_WP_014569916_1_2071 or (lcl_NC_013198_1_prot_WP_005684360_1_1621 and lcl_NC_013198_1_prot_WP_014569916_1_2071) | -
Beta-ketoacyl-ACP synthase | H+ + Malonyl-[acyl-carrier protein] + Acetyl-ACP → CO2 + Acyl carrier protein + Acetoacetyl-ACP | cytosol | 2.3.1.86 | lcl_NC_013198_1_prot_WP_014569916_1_2071 or lcl_NC_013198_1_prot_WP_087307810_1_2066 | -
Fatty acid biosynthesis (n-C14:0) | 17 H+ + 12 NADPH + Acetoacetyl-ACP + 5 Malonyl-[acyl-carrier protein] → 6 H2O + 12 NADP+ + 5 CO2 + 5 Acyl carrier protein + Myristoyl-ACP (n-C14:0ACP) | cytosol | - | lcl_NC_013198_1_prot_WP_014569350_1_845 | -
Fatty acid biosynthesis (n-C14:1) | 16 H+ + 11 NADPH + Acetoacetyl-ACP + 5 Malonyl-[acyl-carrier protein] → 6 H2O + 11 NADP+ + 5 CO2 + 5 Acyl carrier protein + Cis-tetradec-7-enoyl-[acyl-carrier protein] (n-C14:1) | cytosol | - | lcl_NC_013198_1_prot_WP_014569350_1_845 | -
Fatty acid biosynthesis (n-C16:0) | 20 H+ + 14 NADPH + Acetoacetyl-ACP + 6 Malonyl-[acyl-carrier protein] → 7 H2O + 14 NADP+ + 6 CO2 + 6 Acyl carrier protein + Palmitoyl-ACP (n-C16:0ACP) | cytosol | - | lcl_NC_013198_1_prot_WP_014569350_1_845 | -
Fatty acid biosynthesis (n-C16:1) | 19 H+ + 13 NADPH + Acetoacetyl-ACP + 6 Malonyl-[acyl-carrier protein] → 7 H2O + 13 NADP+ + 6 CO2 + 6 Acyl carrier protein + Cis-hexadec-9-enoyl-[acyl-carrier protein] (n-C16:1) | cytosol | - | lcl_NC_013198_1_prot_WP_014569350_1_845 | -
Fatty acid biosynthesis (n-C18:1) | 22 H+ + 15 NADPH + Acetoacetyl-ACP + 7 Malonyl-[acyl-carrier protein] → 8 H2O + 15 NADP+ + 7 CO2 + 7 Acyl carrier protein + Cis-octadec-11-enoyl-[acyl-carrier protein] (n-C18:1) | cytosol | - | lcl_NC_013198_1_prot_WP_014569350_1_845 | -
3-hydroxy-myristoyl-ACP synthesis | 2 H+ + NADPH + Malonyl-[acyl-carrier protein] + Dodecanoyl-ACP (n-C12:0ACP) → NADP+ + CO2 + Acyl carrier protein + (R)-3-Hydroxytetradecanoyl-[acyl-carrier protein] | cytosol | - | lcl_NC_013198_1_prot_WP_014569350_1_845 or lcl_NC_013198_1_prot_WP_014569916_1_2071 or (lcl_NC_013198_1_prot_WP_005684760_1_2067 and lcl_NC_013198_1_prot_WP_014569916_1_2071) | -
Beta-ketoacyl-ACP synthase (2) | H+ + Malonyl-[acyl-carrier protein] + Acetyl-CoA → CoA + CO2 + Acetoacetyl-ACP | cytosol | 2.3.1.180 | lcl_NC_013198_1_prot_WP_014569916_1_2071 | -
Malonyl-ACP decarboxylase | H+ + Malonyl-[acyl-carrier protein] → CO2 + Acetyl-ACP | cytosol | 4.1.1.87 | lcl_NC_013198_1_prot_WP_014569916_1_2071 | -
Acyl-CoA dehydrogenase (tetradecanoyl-CoA) | FAD + Tetradecanoyl-CoA (n-C14:0CoA) ⇌ FADH2 + Trans-Tetradec-2-enoyl-CoA | cytosol | 1.3.99.3 | - | -
3-cis-2-trans-enoyl-CoA isomerase | Tetradecenoyl-CoA (n-C14:1CoA) ⇌ Trans-Tetradec-2-enoyl-CoA | cytosol | 5.3.3.8 | - | -

Subsystem: Membrane Lipid Metabolism